A KEGG organism pathway
Organism: Streptomyces deccanensis (Prokaryotes > Bacteria > Actinomycetota > Streptomyces) (part 5 of 10)
Genes are placed on KEGG's reference pathway by orthology. The organism may not use every step.

Reaction sequence 67:
Step 6: New starting compound: Aminoimidazole ribotide <=> 4-Amino-2-methyl-5-(phosphooxymethyl)pyrimidine. Aminoimidazole ribotide + S-Adenosyl-L-methionine <=> 4-Amino-2-methyl-5-(phosphooxymethyl)pyrimidine + 5'-Deoxyadenosine + L-Methionine + Formate + CO (R03472, EC 4.1.99.17). Catalysed by phosphomethylpyrimidine synthase: thiC (L3078_22765).
Step 7: 4-Amino-2-methyl-5-(phosphooxymethyl)pyrimidine <=> 4-Amino-5-hydroxymethyl-2-methylpyrimidine diphosphate. ATP + 4-Amino-2-methyl-5-(phosphooxymethyl)pyrimidine <=> ADP + 4-Amino-5-hydroxymethyl-2-methylpyrimidine diphosphate (R04509, EC 2.7.4.7). Catalysed by hydroxymethylpyrimidine/phosphomethylpyrimidine kinase: thiD (L3078_32340).
Step 8: 4-Amino-5-hydroxymethyl-2-methylpyrimidine diphosphate + 2-(2-Carboxy-4-methylthiazol-5-yl)ethyl phosphate <=> Thiamin monophosphate. 4-Amino-5-hydroxymethyl-2-methylpyrimidine diphosphate + 2-(2-Carboxy-4-methylthiazol-5-yl)ethyl phosphate <=> Thiamin monophosphate + Diphosphate + CO2 (R10712, EC 2.5.1.3). Catalysed by thiamine-phosphate pyrophosphorylase: thiE (L3078_12375).
Step 9: Thiamin monophosphate <=> Thiamin diphosphate. ATP + Thiamin monophosphate <=> ADP + Thiamin diphosphate (R00617, EC 2.7.4.16). Catalysed by thiamine-monophosphate kinase: L3078_32335.

Reaction sequence 68 (genes listed for only part of it):
Step 1: trans-Cinnamate <=> cis-3-(3-Carboxyethenyl)-3,5-cyclohexadiene-1,2-diol. trans-Cinnamate + Oxygen + NADH + H+ <=> cis-3-(3-Carboxyethenyl)-3,5-cyclohexadiene-1,2-diol + NAD+ (R06783, EC 1.14.12.19). Catalysed by 3-phenylpropionate/trans-cinnamate dioxygenase ferredoxin reductase component: L3078_01025, L3078_12385, L3078_14820, L3078_40760; 3-phenylpropionate/trans-cinnamate dioxygenase ferredoxin component: L3078_11215, L3078_42285.
Step 2: cis-3-(3-Carboxyethenyl)-3,5-cyclohexadiene-1,2-diol <=> trans-2,3-Dihydroxycinnamate. Reaction R06785. No gene is listed for this step.
Step 3: From the substrate of step 1: trans-Cinnamate <=> trans-3-Hydroxycinnamate. Reaction R06781. No gene is listed for this step.
Step 4: trans-3-Hydroxycinnamate <=> trans-2,3-Dihydroxycinnamate. trans-3-Hydroxycinnamate + Oxygen + NADH + H+ <=> trans-2,3-Dihydroxycinnamate + H2O + NAD+ (R06787, EC 1.14.13.127). Catalysed by 3-(3-hydroxy-phenyl)propionate hydroxylase: L3078_00980, L3078_04215, L3078_33270, L3078_39265, L3078_41480, L3078_42020.
Step 5: trans-2,3-Dihydroxycinnamate <=> 2-Hydroxy-6-ketononatrienedioate. Reaction R06788. No gene is listed for this step.
Step 6: 2-Hydroxy-6-ketononatrienedioate <=> 2-Hydroxy-2,4-pentadienoate. Reaction R06789. No gene is listed for this step.
Step 7: 2-Hydroxy-2,4-pentadienoate <=> 4-Hydroxy-2-oxopentanoate. 2-Hydroxy-2,4-pentadienoate + H2O <=> 4-Hydroxy-2-oxopentanoate (R02601, EC 4.2.1.80). Catalysed by 2-keto-4-pentenoate hydratase: L3078_04180, L3078_04225.
Step 8: 4-Hydroxy-2-oxopentanoate <=> Acetaldehyde. Acetaldehyde + Pyruvate <=> 4-Hydroxy-2-oxopentanoate (R00750, EC 4.1.3.39). Catalysed by 4-hydroxy 2-oxovalerate aldolase: dmpG (L3078_04190).
Step 9: Acetaldehyde <=> Acetyl-CoA. Acetaldehyde + CoA + NAD+ <=> Acetyl-CoA + NADH + H+ (R00228, EC 1.2.1.10). Catalysed by acetaldehyde dehydrogenase / alcohol dehydrogenase: adhE (L3078_42845); acetaldehyde dehydrogenase: L3078_04185.

Reaction sequence 69 (genes listed for only part of it):
Step 1: D-Glucose 1-phosphate <=> ADP-glucose. ATP + D-Glucose 1-phosphate <=> Diphosphate + ADP-glucose (R00948, EC 2.7.7.27). Catalysed by glucose-1-phosphate adenylyltransferase: glgC (L3078_39645).
Step 2: ADP-glucose <=> Amylose. Reaction R02421. No gene is listed for this step.
Step 3: Amylose <=> Starch (R02110, EC 2.4.1.18). Catalysed by 1,4-alpha-glucan branching enzyme: glgB (L3078_04580), glgB (L3078_31605).
Step 4: Starch <=> Maltodextrin. Starch + n H2O <=> (n+1) Maltodextrin (R11261, EC 3.2.1.68). Catalysed by isoamylase: glgX (L3078_04550), glgX (L3078_31680), glgX (L3078_35640).
Step 5: Maltodextrin <=> 1-alpha-D-[(1->4)-alpha-D-Glucosyl](n-1)-alpha-D-glucopyranoside (R01824, EC 5.4.99.15). Catalysed by (1->4)-alpha-D-glucan 1-alpha-D-glucosylmutase: treY (L3078_35635).
Step 6: 1-alpha-D-[(1->4)-alpha-D-Glucosyl](n-1)-alpha-D-glucopyranoside <=> alpha,alpha-Trehalose. 1-alpha-D-[(1->4)-alpha-D-Glucosyl](n-1)-alpha-D-glucopyranoside + H2O <=> alpha,alpha-Trehalose + Maltodextrin (R11256, EC 3.2.1.141). Catalysed by maltooligosyltrehalose trehalohydrolase: treZ (L3078_35610).

Reaction sequence 70 (genes listed for only part of it):
Step 1: Betaine <=> N,N-Dimethylglycine. Reaction R13016. No gene is listed for this step.
Step 2: N,N-Dimethylglycine <=> Sarcosine. N,N-Dimethylglycine + Tetrahydrofolate + Oxygen <=> Sarcosine + 5,10-Methylenetetrahydrofolate + Hydrogen peroxide (R01564, EC 1.5.3.10). Catalysed by dimethylglycine oxidase: L3078_42340.
Step 3: Sarcosine <=> Glycine. Sarcosine + H2O + Oxygen <=> Glycine + Formaldehyde + Hydrogen peroxide (R00610, EC 1.5.3.1). Catalysed by sarcosine oxidase: solA (L3078_36625); sarcosine oxidase, subunit alpha: L3078_42355; sarcosine oxidase, subunit beta: L3078_42350; sarcosine oxidase, subunit gamma: L3078_42360. Alternatively: Sarcosine + Tetrahydrofolate + Oxygen <=> Glycine + 5,10-Methylenetetrahydrofolate + Hydrogen peroxide (R12967, EC 1.5.3.24). Catalysed by sarcosine oxidase, subunit alpha: L3078_42355; sarcosine oxidase, subunit beta: L3078_42350; sarcosine oxidase, subunit gamma: L3078_42360.
Step 4: Glycine <=> L-Serine. 5,10-Methylenetetrahydrofolate + Glycine + H2O <=> Tetrahydrofolate + L-Serine (R00945, EC 2.1.2.1). Catalysed by glycine hydroxymethyltransferase: L3078_28830, L3078_31215, L3078_31870, L3078_42390.
Step 5: L-Serine <=> Pyruvate. L-Serine <=> Pyruvate + Ammonia (R00220, EC 4.3.1.17, 4.3.1.19). Catalysed by L-serine dehydratase: L3078_31865, L3078_42395; threonine dehydratase: ilvA (L3078_29425), L3078_41695.

Reaction sequence 71 (genes listed for only part of it):
Step 1: L-Tryptophan <=> L-Formylkynurenine. L-Tryptophan + Oxygen <=> L-Formylkynurenine (R00678, EC 1.13.11.11). Catalysed by tryptophan 2,3-dioxygenase: L3078_25620.
Step 2: L-Formylkynurenine <=> L-Kynurenine. Reaction R01959. No gene is listed for this step.
Step 3: L-Kynurenine <=> 3-Hydroxy-L-kynurenine. Reaction R01960. No gene is listed for this step.
Step 4: 3-Hydroxy-L-kynurenine <=> 3-Hydroxyanthranilate. 3-Hydroxy-L-kynurenine + H2O <=> 3-Hydroxyanthranilate + L-Alanine (R02668, EC 3.7.1.3). Catalysed by kynureninase: L3078_25625.
Step 5: 3-Hydroxyanthranilate <=> 2-Amino-3-carboxymuconate semialdehyde. Reaction R02665. No gene is listed for this step.
Step 6: 2-Amino-3-carboxymuconate semialdehyde <=> Quinolinate. Quinolinate + H2O <=> 2-Amino-3-carboxymuconate semialdehyde (R04293). Non-enzymatic.
Step 7: Quinolinate <=> Nicotinate D-ribonucleotide. Reaction R03348 (nadC), as in step 3 of reaction sequence 29.
Step 8: Nicotinate D-ribonucleotide <=> Deamino-NAD+. Reaction R03005 (nadD), as in step 4 of reaction sequence 29.
Step 9: Deamino-NAD+ <=> NAD+. Reaction R00257 (L3078_13125), as in step 5 of reaction sequence 29.

Reaction sequence 72 (genes listed for only part of it):
Step 1: Uracil <=> 5,6-Dihydrouracil. Reaction R00978 or R00977. No gene is listed for this step.
Step 2: 5,6-Dihydrouracil <=> 3-Ureidopropionate. 5,6-Dihydrouracil + H2O <=> 3-Ureidopropionate (R02269, EC 3.5.2.2). Catalysed by dihydropyrimidinase: hydA (L3078_37365).
Step 3: 3-Ureidopropionate <=> beta-Alanine. 3-Ureidopropionate + H2O <=> beta-Alanine + CO2 + Ammonia (R00905, EC 3.5.1.6). Catalysed by beta-ureidopropionase: L3078_37345, L3078_37360; beta-ureidopropionase / N-carbamoyl-L-amino-acid hydrolase: L3078_18660.
Step 4: New starting compound: Thymine <=> (R)-5,6-Dihydrothymine. Reaction R01415 or R11026. No gene is listed for this step.
Step 5: (R)-5,6-Dihydrothymine <=> (R)-3-Ureidoisobutyrate. (R)-5,6-Dihydrothymine + H2O <=> (R)-3-Ureidoisobutyrate (R03055, EC 3.5.2.2). Catalysed by dihydropyrimidinase: hydA.
Step 6: (R)-3-Ureidoisobutyrate <=> (R)-3-Amino-2-methylpropanoate. (R)-3-Ureidoisobutyrate + H2O <=> (R)-3-Amino-2-methylpropanoate + CO2 + Ammonia (R04666, EC 3.5.1.6). Catalysed by beta-ureidopropionase: L3078_37345, L3078_37360; beta-ureidopropionase / N-carbamoyl-L-amino-acid hydrolase: L3078_18660.

Reaction sequence 73 (genes listed for only part of it):
Step 1: L-Tryptophan <=> L-Formylkynurenine. Reaction R00678 (L3078_25620), as in step 1 of reaction sequence 71.
Step 2: L-Formylkynurenine <=> L-Kynurenine. Reaction R01959. No gene is listed for this step.
Step 3: L-Kynurenine <=> 3-Hydroxy-L-kynurenine. Reaction R01960. No gene is listed for this step.
Step 4: 3-Hydroxy-L-kynurenine <=> 3-Hydroxyanthranilate. Reaction R02668 (L3078_25625), as in step 4 of reaction sequence 71.
Step 5: 3-Hydroxyanthranilate <=> 2-Amino-3-carboxymuconate semialdehyde. Reaction R02665. No gene is listed for this step.
Step 6: 2-Amino-3-carboxymuconate semialdehyde <=> 2-Aminomuconate semialdehyde. 2-Amino-3-carboxymuconate semialdehyde <=> 2-Aminomuconate semialdehyde + CO2 (R04323, EC 4.1.1.45). Catalysed by aminocarboxymuconate-semialdehyde decarboxylase: L3078_00480.
Step 7: 2-Aminomuconate semialdehyde <=> 2-Aminomuconate. 2-Aminomuconate semialdehyde + NAD+ + H2O <=> 2-Aminomuconate + H+ + NADH (R03889, EC 1.2.1.32). Catalysed by aminomuconate-semialdehyde/2-hydroxymuconate-6-semialdehyde dehydrogenase: L3078_40750.

Reaction sequence 74 (genes listed for only part of it):
Step 1: L-Tyrosine <=> 3-(4-Hydroxyphenyl)pyruvate. L-Tyrosine + 2-Oxoglutarate <=> 3-(4-Hydroxyphenyl)pyruvate + L-Glutamate (R00734, EC 2.6.1.1, 2.6.1.9). Catalysed by aspartate aminotransferase: L3078_27955; histidinol-phosphate aminotransferase: cobC, L3078_12095, hisC.
Step 2: 3-(4-Hydroxyphenyl)pyruvate <=> Homogentisate. 3-(4-Hydroxyphenyl)pyruvate + Oxygen <=> Homogentisate + CO2 (R02521, EC 1.13.11.27). Catalysed by 4-hydroxyphenylpyruvate dioxygenase: hppD (L3078_17750), hppD (L3078_43075).
Step 3: Homogentisate <=> 4-Maleylacetoacetate. Homogentisate + Oxygen <=> 4-Maleylacetoacetate (R02519, EC 1.13.11.5). Catalysed by homogentisate 1,2-dioxygenase: hmgA (L3078_09830), L3078_44205.
Step 4: 4-Maleylacetoacetate <=> 4-Fumarylacetoacetate. Reaction R03181. No gene is listed for this step.
Step 5: 4-Fumarylacetoacetate <=> Acetoacetate + Fumarate. Acetoacetate + Fumarate <=> 4-Fumarylacetoacetate + H2O (R01364, EC 3.7.1.2). Catalysed by fumarylacetoacetase: fahA (L3078_27630), fahA (L3078_44195).

Reaction sequence 75 (genes listed for only part of it):
Step 1: Acetyl-CoA <=> Malonyl-CoA. ATP + Acetyl-CoA + HCO3- <=> ADP + Orthophosphate + Malonyl-CoA (R00742, EC 6.4.1.2). Catalysed by acetyl-CoA carboxylase, biotin carboxylase subunit: L3078_43290; acetyl-CoA carboxylase biotin carboxyl carrier protein: L3078_43295; acetyl-CoA/propionyl-CoA/long-chain acyl-CoA carboxylase, biotin carboxylase, biotin carboxyl carrier protein: L3078_05725, L3078_20565, L3078_29285.
Step 2: Malonyl-CoA <=> Malonyl-[acyl-carrier protein]. Malonyl-CoA + Acyl-carrier protein <=> CoA + Malonyl-[acyl-carrier protein] (R01626, EC 2.3.1.39). Catalysed by [acyl-carrier-protein] S-malonyltransferase: L3078_06740, L3078_14125.
Step 3: From the substrate of step 1: Acetyl-CoA <=> Acetyl-[acyl-carrier protein]. Reaction R01624. No gene is listed for this step.
Step 4: Acetyl-[acyl-carrier protein] + Malonyl-[acyl-carrier protein] <=> Acetoacetyl-[acp]. Acetyl-[acyl-carrier protein] + Malonyl-[acyl-carrier protein] <=> Acetoacetyl-[acp] + CO2 + Acyl-carrier protein (R04355, EC 2.3.1.179). Catalysed by 3-oxoacyl-[acyl-carrier-protein] synthase II: L3078_11330, fabF (L3078_14140), L3078_31075.
* Alternative to steps 3-4: Acetyl-CoA + Malonyl-[acyl-carrier protein] <=> Acetoacetyl-[acp]. Acetyl-CoA + Malonyl-[acyl-carrier protein] <=> Acetoacetyl-[acp] + CoA + CO2 (R10707, EC 2.3.1.180). Catalysed by 3-oxoacyl-[acyl-carrier-protein] synthase III: L3078_14130, L3078_38010.

Reaction sequence 76 (genes listed for only part of it):
Step 1: D-Gluconic acid <=> 2-Dehydro-3-deoxy-D-gluconate. Reaction R01538. No gene is listed for this step.
Step 2: 2-Dehydro-3-deoxy-D-gluconate <=> 2-Dehydro-3-deoxy-6-phospho-D-gluconate. ATP + 2-Dehydro-3-deoxy-D-gluconate <=> ADP + 2-Dehydro-3-deoxy-6-phospho-D-gluconate (R01541, EC 2.7.1.45). Catalysed by 2-dehydro-3-deoxygluconokinase: L3078_01355, L3078_02785, L3078_40105, L3078_40350.
Step 3: 2-Dehydro-3-deoxy-6-phospho-D-gluconate <=> D-Glyceraldehyde 3-phosphate + Pyruvate (R05605, EC 4.1.2.14). Catalysed by 2-dehydro-3-deoxyphosphogluconate aldolase / (4S)-4-hydroxy-2-oxoglutarate aldolase: L3078_01360, L3078_02780, eda (L3078_13625), eda (L3078_40110), eda (L3078_40355).
Step 4: D-Glyceraldehyde 3-phosphate <=> 3-Phospho-D-glyceroyl phosphate. Reaction R01061 (L3078_04610, gap), as in step 6 of reaction sequence 6.
Step 5: 3-Phospho-D-glyceroyl phosphate <=> 3-Phospho-D-glycerate. Reaction R01512 (L3078_11400), as in step 7 of reaction sequence 6.

Reaction sequence 77 (genes listed for only part of it):
Step 1: Prephenate <=> 3-[(4R)-4-Hydroxycyclohexa-1,5-dien-1-yl]-2-oxopropanoate. Prephenate <=> 3-[(4R)-4-Hydroxycyclohexa-1,5-dien-1-yl]-2-oxopropanoate + CO2 (R10934, EC 4.1.1.100). Catalysed by prephenate decarboxylase: L3078_20880.
Step 2: 3-[(4R)-4-Hydroxycyclohexa-1,5-dien-1-yl]-2-oxopropanoate <=> 3-[(1E,4R)-4-Hydroxycyclohex-2-en-1-ylidene]-2-oxopropanoate (R11065, EC 5.3.3.19). Catalysed by 3-[(4R)-4-hydroxycyclohexa-1,5-dien-1-yl]-2-oxopropanoate isomerase: L3078_20875.
Step 3: 3-[(1E,4R)-4-Hydroxycyclohex-2-en-1-ylidene]-2-oxopropanoate <=> (3E)-3-[(1R,5R,6S)-5-Hydroxy-7-oxabicyclo[4.1.0]heptan-2-ylidene]-2-oxopropanoate. Reaction R11066. No gene is listed for this step.
Step 4: (3E)-3-[(1R,5R,6S)-5-Hydroxy-7-oxabicyclo[4.1.0]heptan-2-ylidene]-2-oxopropanoate <=> 3-[(1R,2S,5R,6S)-5-Hydroxy-7-oxabicyclo[4.1.0]heptan-2-yl]-2-oxopropanoate. (3E)-3-[(1R,5R,6S)-5-Hydroxy-7-oxabicyclo[4.1.0]heptan-2-ylidene]-2-oxopropanoate + NADH + H+ <=> 3-[(1R,2S,5R,6S)-5-Hydroxy-7-oxabicyclo[4.1.0]heptan-2-yl]-2-oxopropanoate + NAD+ (R11067). Catalysed by bacilysin biosynthesis oxidoreductase BacG: L3078_20870.
Step 5: 3-[(1R,2S,5R,6S)-5-Hydroxy-7-oxabicyclo[4.1.0]heptan-2-yl]-2-oxopropanoate <=> L-Dihydroanticapsin. Reaction R11068. No gene is listed for this step.
Step 6: L-Dihydroanticapsin <=> L-Anticapsin. L-Dihydroanticapsin + NAD+ <=> L-Anticapsin + NADH + H+ (R10917, EC 1.1.1.385). Catalysed by dihydroanticapsin dehydrogenase: L3078_20865.
Step 7: L-Anticapsin <=> Bacilysin. Reaction R11064. No gene is listed for this step.

Reaction sequence 78 (genes listed for only part of it):
Step 1: GTP <=> (8S)-3',8-Cyclo-7,8-dihydroguanosine 5'-triphosphate. GTP + S-Adenosyl-L-methionine + Reduced acceptor <=> (8S)-3',8-Cyclo-7,8-dihydroguanosine 5'-triphosphate + 5'-Deoxyadenosine + L-Methionine + Acceptor (R09394, EC 4.1.99.22). Catalysed by GTP 3',8-cyclase: moaA (L3078_10525), L3078_17425.
Step 2: (8S)-3',8-Cyclo-7,8-dihydroguanosine 5'-triphosphate <=> Precursor Z. (8S)-3',8-Cyclo-7,8-dihydroguanosine 5'-triphosphate + H2O <=> Precursor Z + Diphosphate (R11372, EC 4.6.1.17). Catalysed by cyclic pyranopterin monophosphate synthase: moaC (L3078_19330).
Step 3: Precursor Z <=> Molybdopterin. Precursor Z + 2 Thiocarboxy-[sulfur-carrier protein] <=> Molybdopterin + 2 Sulfur-carrier protein (R09395, EC 2.8.1.12). Catalysed by molybdopterin synthase catalytic subunit: L3078_30475.
Step 4: Molybdopterin <=> Adenylated molybdopterin. Reaction R09726. No gene is listed for this step.
Step 5: Adenylated molybdopterin <=> Molybdoenzyme molybdenum cofactor. Adenylated molybdopterin + Molybdate <=> Molybdoenzyme molybdenum cofactor + AMP + H2O (R09735, EC 2.10.1.1). Catalysed by molybdopterin molybdotransferase: L3078_19335, L3078_23255.

Reaction sequence 79 (genes listed for only part of it):
Step 1: L-Glutamate + L-Cysteine <=> gamma-L-Glutamyl-L-cysteine. ATP + L-Glutamate + L-Cysteine <=> ADP + Orthophosphate + gamma-L-Glutamyl-L-cysteine (R00894, EC 6.3.2.2). Catalysed by glutamate---cysteine ligase: egtA (L3078_39950); glutamate---cysteine ligase / carboxylate-amine ligase: L3078_02070, L3078_06070.
Step 2: New starting compound: L-Histidine <=> Hercynine. L-Histidine + 3 S-Adenosyl-L-methionine + H+ <=> Hercynine + 3 S-Adenosyl-L-homocysteine (R01169, EC 2.1.1.44). Catalysed by L-histidine Nalpha-methyltransferase: egtD (L3078_39935).
Step 3: gamma-L-Glutamyl-L-cysteine + Hercynine <=> gamma-L-Glutamyl-S-(hercyn-2-yl)-L-cysteine S-oxide. Hercynine + gamma-L-Glutamyl-L-cysteine + Oxygen <=> gamma-L-Glutamyl-S-(hercyn-2-yl)-L-cysteine S-oxide + H2O (R11013, EC 1.14.99.50). Catalysed by gamma-glutamyl hercynylcysteine S-oxide synthase: egtB (L3078_39945).
Step 4: gamma-L-Glutamyl-S-(hercyn-2-yl)-L-cysteine S-oxide <=> S-(Hercyn-2-yl)-L-cysteine S-oxide. gamma-L-Glutamyl-S-(hercyn-2-yl)-L-cysteine S-oxide + H2O <=> S-(Hercyn-2-yl)-L-cysteine S-oxide + L-Glutamate (R11021, EC 3.5.1.118). Catalysed by gamma-glutamyl hercynylcysteine S-oxide hydrolase: egtC (L3078_39940).
Step 5: S-(Hercyn-2-yl)-L-cysteine S-oxide <=> Ergothioneine. Reaction R11023. No gene is listed for this step.

Reaction sequence 80:
Step 1: Chorismate <=> Prephenate (R01715, EC 5.4.99.5). Catalysed by chorismate mutase: L3078_11895; chorismate mutase: L3078_28590; chorismate mutase: aroH (L3078_10150), aroH (L3078_43250).
Step 2: Prephenate <=> Phenylpyruvate. Prephenate <=> Phenylpyruvate + H2O + CO2 (R01373, EC 4.2.1.51). Catalysed by prephenate dehydratase: pheA (L3078_22600).
Step 3: Phenylpyruvate <=> L-Phenylalanine. L-Phenylalanine + 2-Oxoglutarate <=> Phenylpyruvate + L-Glutamate (R00694, EC 2.6.1.1, 2.6.1.9). Catalysed by aspartate aminotransferase: L3078_27955; histidinol-phosphate aminotransferase: cobC, L3078_12095, hisC.

Reaction sequence 81 (genes listed for only part of it):
Step 1: Tetrahydrofolate <=> 5,10-Methylenetetrahydrofolate. Reaction R00945 (L3078_28830, L3078_31215, L3078_31870, L3078_42390), as in step 4 of reaction sequence 70.
Step 2: 5,10-Methylenetetrahydrofolate <=> 5,10-Methenyltetrahydrofolate. 5,10-Methylenetetrahydrofolate + NADP+ <=> 5,10-Methenyltetrahydrofolate + NADPH (R01220, EC 1.5.1.5). Catalysed by methylenetetrahydrofolate dehydrogenase (NADP+) / methenyltetrahydrofolate cyclohydrolase: L3078_13520, L3078_28775, L3078_42345.
Step 3: 5,10-Methenyltetrahydrofolate <=> 10-Formyltetrahydrofolate. 5,10-Methenyltetrahydrofolate + H2O <=> 10-Formyltetrahydrofolate + H+ (R01655, EC 3.5.4.9). Catalysed by methylenetetrahydrofolate dehydrogenase (NADP+) / methenyltetrahydrofolate cyclohydrolase: L3078_13520, L3078_28775, L3078_42345.
Step 4: 10-Formyltetrahydrofolate <=> Tetrahydrofolate. Reaction R00943. No gene is listed for this step.

Reaction sequence 82 (genes listed for only part of it):
Step 1: L-Histidine <=> Urocanate. L-Histidine <=> Urocanate + Ammonia (R01168, EC 4.3.1.3). Catalysed by histidine ammonia-lyase: L3078_18715, hutH (L3078_29335).
Step 2: Urocanate <=> 4-Imidazolone-5-propanoate. 4-Imidazolone-5-propanoate <=> Urocanate + H2O (R02914, EC 4.2.1.49). Catalysed by urocanate hydratase: L3078_18665.
Step 3: 4-Imidazolone-5-propanoate <=> N-Formimino-L-glutamate. 4-Imidazolone-5-propanoate + H2O <=> N-Formimino-L-glutamate (R02288, EC 3.5.2.7). Catalysed by imidazolonepropionase: hutI (L3078_18650).
Step 4: N-Formimino-L-glutamate <=> N-Formyl-L-glutamate. Reaction R02286. No gene is listed for this step.
Step 5: N-Formyl-L-glutamate <=> L-Glutamate. Reaction R00525. No gene is listed for this step.

Reaction sequence 83 (genes listed for only part of it):
Step 1: Pyruvate <=> (R)-2-Methylmalate. Reaction R07399. No gene is listed for this step.
Step 2: (R)-2-Methylmalate <=> 2-Methylmaleate. (R)-2-Methylmalate <=> 2-Methylmaleate + H2O (R03896, EC 4.2.1.35). Catalysed by 3-isopropylmalate/(R)-2-methylmalate dehydratase large subunit: leuC; 3-isopropylmalate/(R)-2-methylmalate dehydratase small subunit: leuD.
Step 3: 2-Methylmaleate <=> D-erythro-3-Methylmalate. 2-Methylmaleate + H2O <=> D-erythro-3-Methylmalate (R03898, EC 4.2.1.35). Catalysed by 3-isopropylmalate/(R)-2-methylmalate dehydratase large subunit: leuC; 3-isopropylmalate/(R)-2-methylmalate dehydratase small subunit: leuD.
Step 4: D-erythro-3-Methylmalate <=> 2-Oxobutanoate. 2-Oxobutanoate + CO2 + NADH + H+ <=> D-erythro-3-Methylmalate + NAD+ (R00994, EC 1.1.1.85). Catalysed by 3-isopropylmalate dehydrogenase: L3078_00440, L3078_32140.

Reaction sequence 84 (genes listed for only part of it):
Step 1: dTDP-4-oxo-6-deoxy-D-glucose <=> dTDP-3,4-dioxo-2,6-dideoxy-D-glucose. dTDP-4-oxo-6-deoxy-D-glucose <=> dTDP-3,4-dioxo-2,6-dideoxy-D-glucose + H2O (R05518, EC 4.2.1.159). Catalysed by dTDP-4-dehydro-6-deoxy-alpha-D-glucopyranose 2,3-dehydratase: L3078_20655.
Step 2: dTDP-3,4-dioxo-2,6-dideoxy-D-glucose <=> dTDP-4-oxo-2,6-dideoxy-D-glucose. dTDP-3,4-dioxo-2,6-dideoxy-D-glucose + NADPH + H+ <=> dTDP-4-oxo-2,6-dideoxy-D-glucose + NADP+ (R05526, EC 1.1.1.384). Catalysed by dTDP-3,4-didehydro-2,6-dideoxy-alpha-D-glucose 3-reductase: L3078_20650.
Step 3: dTDP-4-oxo-2,6-dideoxy-D-glucose <=> dTDP-4-oxo-2,3,6-trideoxy-D-glucose. dTDP-4-oxo-2,6-dideoxy-D-glucose + Reduced ferredoxin + H+ <=> dTDP-4-oxo-2,3,6-trideoxy-D-glucose + H2O + Oxidized ferredoxin (R08930, EC 4.2.1.164). Catalysed by dTDP-4-dehydro-2,6-dideoxy-D-glucose 3-dehydratase: rfbH (L3078_20660).
Step 4: dTDP-4-oxo-2,3,6-trideoxy-D-glucose <=> dTDP-4-amino-2,3,4,6-tetradeoxy-D-glucose. Reaction R08931. No gene is listed for this step.
Step 5: dTDP-4-amino-2,3,4,6-tetradeoxy-D-glucose <=> dTDP-D-forosamine. Reaction R08932. No gene is listed for this step.

Reaction sequence 85 (genes listed for only part of it):
Step 1: D-Glucose 1-phosphate <=> dTDP-glucose. dTTP + D-Glucose 1-phosphate <=> Diphosphate + dTDP-glucose (R02328, EC 2.7.7.24). Catalysed by glucose-1-phosphate thymidylyltransferase: rfbA (L3078_20605).
Step 2: dTDP-glucose <=> dTDP-4-oxo-6-deoxy-D-glucose. dTDP-glucose <=> dTDP-4-oxo-6-deoxy-D-glucose + H2O (R06513, EC 4.2.1.46). Catalysed by dTDP-glucose 4,6-dehydratase: rfbB (L3078_20610), L3078_34470.
Step 3: dTDP-4-oxo-6-deoxy-D-glucose <=> dTDP-4-dehydro-beta-L-rhamnose. Reaction R06514. No gene is listed for this step.
Step 4: dTDP-4-dehydro-beta-L-rhamnose <=> dTDP-L-rhamnose. dTDP-L-rhamnose + NADP+ <=> dTDP-4-dehydro-beta-L-rhamnose + NADPH + H+ (R02777, EC 1.1.1.133). Catalysed by dTDP-4-dehydrorhamnose reductase: L3078_06830.

Reaction sequence 86 (genes listed for only part of it):
Step 1: GMP <=> Guanosine. GMP + H2O <=> Guanosine + Orthophosphate (R01227, EC 3.1.3.5). Catalysed by 5'-nucleotidase: L3078_21395, L3078_34790; 5'-nucleotidase: L3078_17285.
Step 2: Guanosine <=> Guanine. Guanosine + Orthophosphate <=> Guanine + alpha-D-Ribose 1-phosphate (R02147, EC 2.4.2.1). Catalysed by purine-nucleoside phosphorylase: L3078_29260; purine-nucleoside phosphorylase: deoD; purine-nucleoside/S-methyl-5'-thioadenosine phosphorylase / adenosine deaminase: pgeF.
Step 3: Guanine <=> Xanthine. Reaction R01676. No gene is listed for this step.
Step 4: Xanthine <=> Urate. Reaction R02103 (L3078_04040, L3078_05420, L3078_36940, L3078_04045, L3078_05425, L3078_36945, L3078_04050, L3078_05430, L3078_36950), as in step 1 of reaction sequence 21.

Reaction sequence 87 (genes listed for only part of it):
Step 1: 5-(2-Hydroxyethyl)-4-methylthiazole <=> 4-Methyl-5-(2-phosphooxyethyl)thiazole. Reaction R04448. No gene is listed for this step.
Step 2: New starting compound: 4-Amino-5-hydroxymethyl-2-methylpyrimidine <=> 4-Amino-2-methyl-5-(phosphooxymethyl)pyrimidine. ATP + 4-Amino-5-hydroxymethyl-2-methylpyrimidine <=> ADP + 4-Amino-2-methyl-5-(phosphooxymethyl)pyrimidine (R03471, EC 2.7.1.49). Catalysed by hydroxymethylpyrimidine/phosphomethylpyrimidine kinase: thiD.
Step 3: 4-Amino-2-methyl-5-(phosphooxymethyl)pyrimidine <=> 4-Amino-5-hydroxymethyl-2-methylpyrimidine diphosphate. Reaction R04509 (thiD), as in step 7 of reaction sequence 67.
Step 4: 4-Amino-5-hydroxymethyl-2-methylpyrimidine diphosphate + 4-Methyl-5-(2-phosphooxyethyl)thiazole <=> Thiamin monophosphate. 4-Amino-5-hydroxymethyl-2-methylpyrimidine diphosphate + 4-Methyl-5-(2-phosphooxyethyl)thiazole <=> Diphosphate + Thiamin monophosphate (R03223, EC 2.5.1.3). Catalysed by thiamine-phosphate pyrophosphorylase: thiE.

Reaction sequence 88 (genes listed for only part of it):
Step 1: Triacylglycerol <=> 1,2-Diacyl-sn-glycerol. Triacylglycerol + H2O <=> 1,2-Diacyl-sn-glycerol + Fatty acid (R02250, EC 3.1.1.3). Catalysed by triacylglycerol lipase: L3078_07340.
Step 2: 1,2-Diacyl-sn-glycerol <=> 1-Acylglycerol. 1,2-Diacyl-sn-glycerol + H2O <=> 1-Acylglycerol + Fatty acid (R02687, EC 3.1.1.3). Catalysed by triacylglycerol lipase: L3078_07340.
Step 3: 1-Acylglycerol <=> Glycerol. Reaction R01351. No gene is listed for this step.

Reaction sequence 89:
Step 1: Nitrate <=> Nitrite. Nitrite + Acceptor + H2O <=> Nitrate + Reduced acceptor (R00798, EC 1.7.99.-). Catalysed by assimilatory nitrate reductase electron transfer subunit: L3078_14905; assimilatory nitrate reductase catalytic subunit: L3078_14845.
Step 2: Nitrite <=> Ammonia. Ammonia + 3 NAD+ + 2 H2O <=> Nitrite + 3 NADH + 3 H+ (R00787, EC 1.7.1.15). Catalysed by nitrite reductase (NADH) large subunit: nirB (L3078_14910); nitrite reductase (NADH) small subunit: nirD (L3078_14915).

Reaction sequence 90 (genes listed for only part of it):
Step 1: Catechol <=> cis,cis-Muconate. Catechol + Oxygen <=> cis,cis-Muconate (R00817, EC 1.13.11.1). Catalysed by catechol 1,2-dioxygenase: L3078_43795.
Step 2: cis,cis-Muconate <=> (S)-5-Oxo-2,5-dihydrofuran-2-acetate. Reaction R06989. No gene is listed for this step.
Step 3: (S)-5-Oxo-2,5-dihydrofuran-2-acetate <=> 2-Oxo-2,3-dihydrofuran-5-acetate. Reaction R06990. No gene is listed for this step.
Step 4: 2-Oxo-2,3-dihydrofuran-5-acetate <=> 3-Oxoadipate. 2-Oxo-2,3-dihydrofuran-5-acetate + H2O <=> 3-Oxoadipate (R02991, EC 3.1.1.24). Catalysed by 3-oxoadipate enol-lactonase: L3078_04115, L3078_41830; 3-oxoadipate enol-lactonase / 4-carboxymuconolactone decarboxylase: pcaC (L3078_37280), pcaD (L3078_38695).

Reaction sequence 91:
Step 1: Starch <=> D-Glucose 1-phosphate. Starch + Orthophosphate <=> Amylose + D-Glucose 1-phosphate (R02111, EC 2.4.1.1). Catalysed by glycogen phosphorylase: L3078_31630; 4-alpha-glucanotransferase: malQ (L3078_15990).
Step 2: D-Glucose 1-phosphate <=> D-Glucose 6-phosphate (R08639, EC 5.4.2.2). Catalysed by phosphoglucomutase: pgm.

Reaction sequence 92 (genes listed for only part of it):
Step 1: L-Aspartate 4-semialdehyde <=> 2-Amino-4,5-dihydroxy-6-oxo-7-(phosphooxy)heptanoate. 2-Amino-4,5-dihydroxy-6-oxo-7-(phosphooxy)heptanoate <=> Glycerone phosphate + L-Aspartate 4-semialdehyde (R10673, EC 4.1.2.56). Catalysed by 2-amino-4,5-dihydroxy-6-oxo-7-(phosphooxy)heptanoate synthase: L3078_11305.
Step 2: 2-Amino-4,5-dihydroxy-6-oxo-7-(phosphooxy)heptanoate <=> 3-Amino-4-hydroxybenzoate. 2-Amino-4,5-dihydroxy-6-oxo-7-(phosphooxy)heptanoate <=> 3-Amino-4-hydroxybenzoate + Orthophosphate + 2 H2O (R10469, EC 4.1.99.20). Catalysed by 3-amino-4-hydroxybenzoic acid synthase: L3078_11310.
Step 3: 3-Amino-4-hydroxybenzoate <=> Grixazone B. Reaction R10720. No gene is listed for this step.

Reaction sequence 93 (genes listed for only part of it):
Step 1: Lycopene <=> gamma-Carotene (R05341, EC 5.5.1.19). Catalysed by lycopene beta-cyclase: L3078_42660.
Step 2: gamma-Carotene <=> beta-Carotene (R03824, EC 5.5.1.19). Catalysed by lycopene beta-cyclase: L3078_42660.
Step 3: beta-Carotene => beta-Cryptoxanthin. Reaction R07558. No gene is listed for this step.
Step 4: beta-Cryptoxanthin => Zeaxanthin. Reaction R07559. No gene is listed for this step.

Further reactions:
* Acetoacetyl-[acp] <=> (3R)-3-Hydroxybutanoyl-[acyl-carrier protein]. (3R)-3-Hydroxybutanoyl-[acyl-carrier protein] + NADP+ <=> Acetoacetyl-[acp] + NADPH + H+ (R04533, EC 1.1.1.100). Catalysed by 3-oxoacyl-[acyl-carrier protein] reductase: fabG (L3078_07785), fabG (L3078_10490), L3078_10625, fabG (L3078_11370), L3078_11945, L3078_17470, L3078_17995, L3078_33210.
* Butyryl-[acp] + Malonyl-[acyl-carrier protein] <=> 3-Oxohexanoyl-[acp]. Butyryl-[acp] + Malonyl-[acyl-carrier protein] <=> 3-Oxohexanoyl-[acp] + CO2 + Acyl-carrier protein (R04952, EC 2.3.1.179). Catalysed by 3-oxoacyl-[acyl-carrier-protein] synthase II: L3078_11330, fabF, L3078_31075.
* 3-Oxohexanoyl-[acp] <=> (3R)-3-Hydroxyhexanoyl-[acyl-carrier protein]. (3R)-3-Hydroxyhexanoyl-[acyl-carrier protein] + NADP+ <=> 3-Oxohexanoyl-[acp] + NADPH + H+ (R04953, EC 1.1.1.100). Catalysed by 3-oxoacyl-[acyl-carrier protein] reductase: fabG, L3078_10625, L3078_11945, L3078_17470, L3078_17995, L3078_33210.
* Hexanoyl-[acp] + Malonyl-[acyl-carrier protein] <=> 3-Oxooctanoyl-[acp]. Hexanoyl-[acp] + Malonyl-[acyl-carrier protein] <=> 3-Oxooctanoyl-[acp] + CO2 + Acyl-carrier protein (R04957, EC 2.3.1.179). Catalysed by 3-oxoacyl-[acyl-carrier-protein] synthase II: L3078_11330, fabF, L3078_31075.
* 3-Oxooctanoyl-[acp] <=> (3R)-3-Hydroxyoctanoyl-[acyl-carrier protein]. (3R)-3-Hydroxyoctanoyl-[acyl-carrier protein] + NADP+ <=> 3-Oxooctanoyl-[acp] + NADPH + H+ (R04536, EC 1.1.1.100). Catalysed by 3-oxoacyl-[acyl-carrier protein] reductase: fabG, L3078_10625, L3078_11945, L3078_17470, L3078_17995, L3078_33210.
* Octanoyl-[acp] + Malonyl-[acyl-carrier protein] <=> 3-Oxodecanoyl-[acp]. Octanoyl-[acp] + Malonyl-[acyl-carrier protein] <=> 3-Oxodecanoyl-[acp] + CO2 + Acyl-carrier protein (R04960, EC 2.3.1.179). Catalysed by 3-oxoacyl-[acyl-carrier-protein] synthase II: L3078_11330, fabF, L3078_31075.

The pathway described above: Metabolic pathways - Streptomyces deccanensis
KEGG pathway sdec01100
